Skeletal Muscle ['T1(81358)'] (ACabbia/tissueModels-distance): Fatty acid oxidation (part 2 of 3)
Organism: an organism or community that the file does not name
437 reactions and 64 genes.
The model file names no subsystems; reactions are grouped by the subsystem or pathway that their identifiers have in BiGG, VMH, KEGG or MetaCyc, so a group may be only a fragment of its pathway.

- icosanoyl-CoA + coenzyme A(4-) + FAD + H2O + NAD(1-) → acetyl-CoA(4-) + FADH2(2-) + H+ + NADH(2-) + stearoyl-CoA(4-) in the mitochondrion. fatty acid beta oxidation(C20-->C18)m, encoded by (HGNC:21497 and HGNC:4801 and HGNC:4803) or (HGNC:30211 and HGNC:4801 and HGNC:4803) or (HGNC:4801 and HGNC:4803 and HGNC:88) or (HGNC:4801 and HGNC:4803 and HGNC:92).
- FAD + H2O + stearoyl-CoA(4-) → (S)-3-Hydroxyoctadecanoyl-CoA + FADH2(2-) in the mitochondrion. fatty acid beta oxidation(C18-->C18OH)m, encoded by HGNC:4801 and HGNC:92.
- (S)-3-Hydroxyoctadecanoyl-CoA [mitochondrion] ⇌ (S)-3-Hydroxyoctadecanoyl-CoA [cytoplasm]. transport of (S)-3-Hydroxyoctadecanoyl-CoA from mitochondria into the cytosol, encoded by HGNC:2690.
- coenzyme A(4-) + all-cis-icosa-8,11,14-trienoyl-CoA + FAD + H2O + NAD(1-) → acetyl-CoA(4-) + FADH2(2-) + H+ + gamma-linolenoyl-CoA(4-) + NADH(2-) in the mitochondrion. Beta oxidation of fatty acid, encoded by (HGNC:21497 and HGNC:4801 and HGNC:4803) or (HGNC:30211 and HGNC:4801 and HGNC:4803) or (HGNC:4801 and HGNC:4803 and HGNC:88) or (HGNC:4801 and HGNC:4803 and HGNC:92).
- coenzyme A(4-) + FAD + H2O + gamma-linolenoyl-CoA(4-) + NAD(1-) → 4,7,10-hexadecatrienoylcoa + acetyl-CoA(4-) + FADH2(2-) + H+ + NADH(2-) in the mitochondrion. fatty acid beta oxidation(C18:3-->C16:3)gm, encoded by HGNC:4801 and HGNC:4803 and HGNC:92.
- 4,7,10-hexadecatrienoylcoa + FAD → FADH2(2-) + 2,4,7,10-hexadecatetraenoylcoa in the mitochondrion. fatty acid beta oxidation(C16:3-->C16:4)gm, encoded by HGNC:92.
- H+ + 2,4,7,10-hexadecatetraenoylcoa + NADPH(4-) → 3,7,10-hexadecatrienoylcoa + NADP(3-) in the mitochondrion. fatty acid beta oxidation(C16:4-->C16:3)gm, encoded by HGNC:2753.
- 3,7,10-hexadecatrienoylcoa → 2,7,10-hexadecatrienoylcoa in the mitochondrion. isomerization(C16:3)gm, encoded by HGNC:2703.
- 2,7,10-hexadecatrienoylcoa + coenzyme A(4-) + H2O + NAD(1-) → acetyl-CoA(4-) + H+ + NADH(2-) + (3E,5Z)-tetradecadienoyl-CoA(4-) in the mitochondrion. fatty acid beta oxidation(C16:3-->C14:2)gm, encoded by HGNC:4801 and HGNC:4803.
- FAD + H2O + (3E,5Z)-tetradecadienoyl-CoA(4-) → 3-hydroxy trans5,8tetradecadienoyl coa + FADH2(2-) in the mitochondrion. fatty acid beta oxidation(C14:2-->C14:2OH)m, encoded by HGNC:4801 and HGNC:92.
- 3-hydroxy trans5,8tetradecadienoyl coa [mitochondrion] ⇌ 3-hydroxy trans5,8tetradecadienoyl coa [cytoplasm]. transport of 3-hydroxytetradeca dienoyl coa from mitochondria into cytosol, encoded by HGNC:2690.
- coenzyme A(4-) + FAD + H2O + NAD(1-) + (3E,5Z)-tetradecadienoyl-CoA(4-) → acetyl-CoA(4-) + FADH2(2-) + H+ + NADH(2-) + (3Z,6Z)-dodecadienoyl-CoA(4-) in the mitochondrion. fatty acid beta oxidation trans(C14:2-->C12:2)m, encoded by HGNC:4801 and HGNC:4803 and HGNC:92.
- 4 H+ + (3Z,6Z)-dodecadienoyl-CoA(4-) → 2,6-dodecadienoylcoa in the mitochondrion. isomerization(C12:2)m, encoded by HGNC:2703.
- 2,6-dodecadienoylcoa + coenzyme A(4-) + H2O + NAD(1-) → acetyl-CoA(4-) + cis-dec-4-enoyl-CoA + H+ + NADH(2-) in the mitochondrion. fatty acid beta oxidation(C12:2-->C10:1)m, encoded by HGNC:3151 and HGNC:4799 and HGNC:83.
- 4 H+ + (3Z,6Z)-dodecadienoyl-CoA(4-) → (2-trans,6-cis)-dodeca-2,6-dienoyl-CoA in the mitochondrion. isomerization trans(C12:2)m, encoded by HGNC:2703.
- coenzyme A(4-) + FAD + H2O + gamma-linolenoyl-CoA(4-) + NAD(1-) → acetyl-CoA(4-) + C16:3 fatty acyl-coa, derived from C18:3 + FADH2(2-) + H+ + NADH(2-) in the mitochondrion. Beta oxidation of long chain fatty acid, encoded by (HGNC:21497 and HGNC:4801 and HGNC:4803) or (HGNC:4801 and HGNC:4803 and HGNC:88) or (HGNC:4801 and HGNC:4803 and HGNC:89) or (HGNC:4801 and HGNC:4803 and HGNC:92).
- C16:3 fatty acyl-coa, derived from C18:3 + coenzyme A(4-) + FAD + H2O + NAD(1-) + NADPH(4-) → acetyl-CoA(4-) + C14:2 fatty acyl-coa, derived from C18:3 + FADH2(2-) + NADH(2-) + NADP(3-) in the mitochondrion. Beta oxidation of long chain fatty acid, encoded by (HGNC:14601 and HGNC:21497 and HGNC:2753 and HGNC:4801 and HGNC:4803) or (HGNC:14601 and HGNC:2753 and HGNC:4801 and HGNC:4803 and HGNC:88) or (HGNC:14601 and HGNC:2753 and HGNC:4801 and HGNC:4803 and HGNC:89) or (HGNC:14601 and HGNC:2753 and HGNC:4801 and HGNC:4803 and HGNC:92) or (HGNC:21497 and HGNC:2703 and HGNC:2753 and HGNC:4801 and HGNC:4803) or (HGNC:2703 and HGNC:2753 and HGNC:4801 and HGNC:4803 and HGNC:88) or (HGNC:2703 and HGNC:2753 and HGNC:4801 and HGNC:4803 and HGNC:89) or (HGNC:2703 and HGNC:2753 and HGNC:4801 and HGNC:4803 and HGNC:92).
- C14:2 fatty acyl-coa, derived from C18:3 + coenzyme A(4-) + FAD + H2O + NAD(1-) → acetyl-CoA(4-) + C12:2 fatty acyl-coa, derived from C18:3 + FADH2(2-) + H+ + NADH(2-) in the mitochondrion. Beta oxidation of long chain fatty acid, encoded by (HGNC:21497 and HGNC:4801 and HGNC:4803) or (HGNC:4801 and HGNC:4803 and HGNC:88) or (HGNC:4801 and HGNC:4803 and HGNC:89) or (HGNC:4801 and HGNC:4803 and HGNC:92).
- C12:2 fatty acyl-coa, derived from C18:3 + coenzyme A(4-) + H2O + NAD(1-) → acetyl-CoA(4-) + cis-dec-4-enoyl-CoA + H+ + NADH(2-) in the mitochondrion. Beta oxidation of long chain fatty acid, encoded by (HGNC:14601 and HGNC:4801 and HGNC:4803) or (HGNC:2703 and HGNC:4801 and HGNC:4803).
- cis-dec-4-enoyl-CoA + coenzyme A(4-) + FAD + H2O + NAD(1-) + NADPH(4-) → acetyl-CoA(4-) + FADH2(2-) + NADH(2-) + NADP(3-) + octanoyl-CoA(4-) in the mitochondrion. Beta oxidation of fatty acid, encoded by (HGNC:14601 and HGNC:2753 and HGNC:4801 and HGNC:4803 and HGNC:88) or (HGNC:14601 and HGNC:2753 and HGNC:4801 and HGNC:4803 and HGNC:89) or (HGNC:14601 and HGNC:2753 and HGNC:4801 and HGNC:4803 and HGNC:92) or (HGNC:2703 and HGNC:2753 and HGNC:4801 and HGNC:4803 and HGNC:88) or (HGNC:2703 and HGNC:2753 and HGNC:4801 and HGNC:4803 and HGNC:89) or (HGNC:2703 and HGNC:2753 and HGNC:4801 and HGNC:4803 and HGNC:92).
- coenzyme A(4-) + H2O + NAD(1-) + (5Z,8Z,11Z,14Z,17Z)-icosapentaenoyl-CoA(4-) → acetyl-CoA(4-) + H+ + NADH(2-) + (6Z,9Z,12Z,15Z)-octadecatetraenoyl-CoA(4-) in the mitochondrion. Beta oxidation of fatty acid, encoded by HGNC:89 or HGNC:90.
- coenzyme A(4-) + FAD + H2O + NAD(1-) + (6Z,9Z,12Z,15Z)-octadecatetraenoyl-CoA(4-) → 4,7,10,13-hexadecatetraenoylcoa + acetyl-CoA(4-) + FADH2(2-) + H+ + NADH(2-) in the mitochondrion. fatty acid beta oxidation(C18:4-->C16:4)m, encoded by HGNC:4801 and HGNC:4803 and HGNC:92.
- 4,7,10,13-hexadecatetraenoylcoa + FAD → FADH2(2-) + 2,4,7,10,13-hexadecapentenoylcoa in the mitochondrion. fatty acid beta oxidation(C16:4-->C16:5)m, encoded by HGNC:92.
- H+ + 2,4,7,10,13-hexadecapentenoylcoa + NADPH(4-) → 3,7,10,13-hexadecatetraenoylcoa + NADP(3-) in the mitochondrion. fatty acid beta oxidation (C16:5-->C16:4)m, encoded by HGNC:2753.
- 3,7,10,13-hexadecatetraenoylcoa → 2,7,10,13-hexadecatetraenoylcoa in the mitochondrion. isomerization(C16:4)m, encoded by HGNC:2703.
- 2,7,10,13-hexadecatetraenoylcoa + coenzyme A(4-) + H2O + NAD(1-) → 5,8,11-tetradecatrienoylcoa + acetyl-CoA(4-) + H+ + NADH(2-) in the mitochondrion. fatty acid beta oxidation(C16:4-->C14:3)m, encoded by HGNC:4801 and HGNC:4803.
- 5,8,11-tetradecatrienoylcoa + coenzyme A(4-) + FAD + H2O + NAD(1-) → 3,6,9-dodecatrienoylcoa + acetyl-CoA(4-) + FADH2(2-) + H+ + NADH(2-) in the mitochondrion. fatty acid beta oxidation(C14:3-->C12:3)m, encoded by HGNC:4801 and HGNC:4803 and HGNC:92.
- 3,6,9-dodecatrienoylcoa → 2,6,9-dodecatrienoylcoa in the mitochondrion. isomerization(C12:3)m, encoded by HGNC:2703.
- 2,6,9-dodecatrienoylcoa + coenzyme A(4-) + H2O + NAD(1-) → acetyl-CoA(4-) + 4,7-decadienoylcoa + H+ + NADH(2-) in the mitochondrion. fatty acid beta oxidation(C12:3-->C10:2)m, encoded by HGNC:3151 and HGNC:4799 and HGNC:83.
- 4,7-decadienoylcoa + FAD → 2,4,7-decatrienoylcoa + FADH2(2-) in the mitochondrion. fatty acid beta oxidation(C10:2-->C10:3)m, encoded by HGNC:89.
- 2,4,7-decatrienoylcoa + H+ + NADPH(4-) → 3,7-decadienoylcoa + NADP(3-) in the mitochondrion. fatty acid beta oxidation(C10:3-->C10:2)m, encoded by HGNC:2753.
- 3,7-decadienoylcoa → 2,7-decadienoylcoa in the mitochondrion. isomerization(C10:2)m, encoded by HGNC:2703.
- 2,7-decadienoylcoa + coenzyme A(4-) + H2O + NAD(1-) → acetyl-CoA(4-) + H+ + NADH(2-) + 5-octenoylcoa in the mitochondrion. fatty acid beta oxidation(C10:2-->C8:1)m, encoded by HGNC:3151 and HGNC:4799 and HGNC:83.
- coenzyme A(4-) + FAD + H2O + NAD(1-) + 5-octenoylcoa → acetyl-CoA(4-) + FADH2(2-) + H+ + 3-hexenoylcoa + NADH(2-) in the mitochondrion. fatty acid beta oxidation(C8:1-->C6:1)m, encoded by HGNC:3151 and HGNC:4799 and HGNC:83 and HGNC:89.
- 4 H+ + 3-hexenoylcoa → trans-hex-2-enoyl-CoA in the mitochondrion. isomerization(C6:1)m, encoded by HGNC:2703.
- coenzyme A(4-) + FAD + H2O + NAD(1-) + (6Z,9Z,12Z,15Z)-octadecatetraenoyl-CoA(4-) → acetyl-CoA(4-) + C16:4 fatty acyl-coa, derived from C18:4 + FADH2(2-) + H+ + NADH(2-) in the mitochondrion. Beta oxidation of fatty acid, encoded by (HGNC:21497 and HGNC:4801 and HGNC:4803) or (HGNC:4801 and HGNC:4803 and HGNC:88) or (HGNC:4801 and HGNC:4803 and HGNC:89) or (HGNC:4801 and HGNC:4803 and HGNC:92).
- C16:4 fatty acyl-coa, derived from C18:4 + coenzyme A(4-) + FAD + H2O + NAD(1-) + NADPH(4-) → acetyl-CoA(4-) + C14:3 fatty acyl-coa, derived from C18:3 + FADH2(2-) + NADH(2-) + NADP(3-) in the mitochondrion. Beta oxidation of fatty acid, encoded by (HGNC:14601 and HGNC:21497 and HGNC:2753 and HGNC:4801 and HGNC:4803) or (HGNC:14601 and HGNC:2753 and HGNC:4801 and HGNC:4803 and HGNC:88) or (HGNC:14601 and HGNC:2753 and HGNC:4801 and HGNC:4803 and HGNC:89) or (HGNC:14601 and HGNC:2753 and HGNC:4801 and HGNC:4803 and HGNC:92) or (HGNC:21497 and HGNC:2703 and HGNC:2753 and HGNC:4801 and HGNC:4803) or (HGNC:2703 and HGNC:2753 and HGNC:4801 and HGNC:4803 and HGNC:88) or (HGNC:2703 and HGNC:2753 and HGNC:4801 and HGNC:4803 and HGNC:89) or (HGNC:2703 and HGNC:2753 and HGNC:4801 and HGNC:4803 and HGNC:92).
- C14:3 fatty acyl-coa, derived from C18:3 + coenzyme A(4-) + FAD + H2O + NAD(1-) → acetyl-CoA(4-) + C12:3 fatty acyl-coa, derived from C18:3 + FADH2(2-) + H+ + NADH(2-) in the mitochondrion. Beta oxidation of fatty acid, encoded by (HGNC:21497 and HGNC:4801 and HGNC:4803) or (HGNC:4801 and HGNC:4803 and HGNC:88) or (HGNC:4801 and HGNC:4803 and HGNC:89) or (HGNC:4801 and HGNC:4803 and HGNC:92).
- C12:3 fatty acyl-coa, derived from C18:3 + coenzyme A(4-) + H2O + NAD(1-) → acetyl-CoA(4-) + C10:2 fatty acyl-coa, derived from C18:3 + H+ + NADH(2-) in the mitochondrion. Beta oxidation of fatty acid, encoded by (HGNC:14601 and HGNC:4801 and HGNC:4803) or (HGNC:2703 and HGNC:4801 and HGNC:4803).
- C10:2 fatty acyl-coa, derived from C18:3 + coenzyme A(4-) + FAD + H2O + NAD(1-) + NADPH(4-) → acetyl-CoA(4-) + cis-3-octenoyl-CoA(4-) + FADH2(2-) + NADH(2-) + NADP(3-) in the mitochondrion. Beta oxidation of fatty acid, encoded by (HGNC:14601 and HGNC:2753 and HGNC:4801 and HGNC:4803 and HGNC:88) or (HGNC:14601 and HGNC:2753 and HGNC:4801 and HGNC:4803 and HGNC:89) or (HGNC:14601 and HGNC:2753 and HGNC:4801 and HGNC:4803 and HGNC:92) or (HGNC:2703 and HGNC:2753 and HGNC:4801 and HGNC:4803 and HGNC:88) or (HGNC:2703 and HGNC:2753 and HGNC:4801 and HGNC:4803 and HGNC:89) or (HGNC:2703 and HGNC:2753 and HGNC:4801 and HGNC:4803 and HGNC:92).
- cis-3-octenoyl-CoA(4-) + coenzyme A(4-) + FAD + H2O + NAD(1-) → acetyl-CoA(4-) + (Z)-hex-3-enoyl-CoA(4-) + FADH2(2-) + H+ + NADH(2-) in the mitochondrion. Beta oxidation of fatty acid, encoded by (HGNC:4801 and HGNC:4803 and HGNC:88) or (HGNC:4801 and HGNC:4803 and HGNC:89).
- (Z)-hex-3-enoyl-CoA(4-) + coenzyme A(4-) + H2O + NAD(1-) → acetyl-CoA(4-) + butyryl-CoA(4-) + H+ + NADH(2-) in the mitochondrion. Beta oxidation of fatty acid, encoded by (HGNC:14601 and HGNC:4801 and HGNC:4803) or (HGNC:2703 and HGNC:4801 and HGNC:4803).
- (7Z,10Z,13Z,16Z)-docosatetraenoyl-CoA(4-) + coenzyme A(4-) + FAD + H2O + NAD(1-) → acetyl-CoA(4-) + arachidonoyl-CoA(4-) + FADH2(2-) + H+ + NADH(2-) in the mitochondrion. Beta oxidation of long chain fatty acid, encoded by (HGNC:21497 and HGNC:4801 and HGNC:4803) or (HGNC:30211 and HGNC:4801 and HGNC:4803) or (HGNC:4801 and HGNC:4803 and HGNC:88) or (HGNC:4801 and HGNC:4803 and HGNC:92).
- arachidonoyl-CoA(4-) + coenzyme A(4-) + FAD + H2O + NAD(1-) → acetyl-CoA(4-) + C18:4 fatty acyl-coa + FADH2(2-) + H+ + NADH(2-) in the mitochondrion. Beta oxidation of long chain fatty acid, encoded by (HGNC:21497 and HGNC:4801 and HGNC:4803) or (HGNC:30211 and HGNC:4801 and HGNC:4803) or (HGNC:4801 and HGNC:4803 and HGNC:88) or (HGNC:4801 and HGNC:4803 and HGNC:92).
- C18:4 fatty acyl-coa + coenzyme A(4-) + H2O + NAD(1-) → acetyl-CoA(4-) + C16:3 fatty acyl-coa, derived from C18:3 + H+ + NADH(2-) in the mitochondrion. Beta oxidation of long chain fatty acid, encoded by (HGNC:14601 and HGNC:4801 and HGNC:4803) or (HGNC:2703 and HGNC:4801 and HGNC:4803).
- 2 coenzyme A(4-) + docosa-4,7,10,13,16-pentaenoyl coenzyme A + 2 H2O + 2 NAD(1-) → 2 acetyl-CoA(4-) + 2 H+ + gamma-linolenoyl-CoA(4-) + 2 NADH(2-) in the mitochondrion. Beta oxidation of fatty acid, encoded by HGNC:89 or HGNC:90.
- coenzyme A(4-) + docosa-4,7,10,13,16-pentaenoyl coenzyme A + H2O + NAD(1-) + dioxygen → acetyl-CoA(4-) + hydrogen peroxide + H+ + NADH(2-) + (5Z,8Z,11Z,14Z,17Z)-icosapentaenoyl-CoA(4-) in the mitochondrion. Beta oxidation of long chain fatty acid, encoded by HGNC:89 or HGNC:90.
- coenzyme A(4-) + FAD + H2O + NAD(1-) + (5Z,8Z,11Z,14Z,17Z)-icosapentaenoyl-CoA(4-) → 3,6,9,12,15-octadecapentenoylcoa + acetyl-CoA(4-) + FADH2(2-) + H+ + NADH(2-) in the mitochondrion. fatty acid beta oxidation(C20:5-->C18:5)m, encoded by HGNC:4801 and HGNC:4803 and HGNC:92.
- 3,6,9,12,15-octadecapentenoylcoa → 2,6,9,12,15-octadecapentenoylcoa in the mitochondrion. isomerization(C18:5)m, encoded by HGNC:2703.
- 2,6,9,12,15-octadecapentenoylcoa + coenzyme A(4-) + H2O + NAD(1-) → 4,7,10,13-hexadecatetraenoylcoa + acetyl-CoA(4-) + H+ + NADH(2-) in the mitochondrion. fatty acid beta oxidation(C18:5-->C16:4)m, encoded by HGNC:4801 and HGNC:4803 and HGNC:92.
- coenzyme A(4-) + FAD + H2O + NAD(1-) + (5Z,8Z,11Z,14Z,17Z)-icosapentaenoyl-CoA(4-) → acetyl-CoA(4-) + C18:5 fatty acyl-coa, derived from C20:5 + FADH2(2-) + H+ + NADH(2-) in the mitochondrion. Beta oxidation of fatty acid, encoded by (HGNC:21497 and HGNC:4801 and HGNC:4803) or (HGNC:30211 and HGNC:4801 and HGNC:4803) or (HGNC:4801 and HGNC:4803 and HGNC:88) or (HGNC:4801 and HGNC:4803 and HGNC:92).
- C18:5 fatty acyl-coa, derived from C20:5 + coenzyme A(4-) + H2O + NAD(1-) → acetyl-CoA(4-) + C16:4 fatty acyl-coa, derived from C18:4 + H+ + NADH(2-) in the mitochondrion. Beta oxidation of fatty acid, encoded by (HGNC:14601 and HGNC:4801 and HGNC:4803) or (HGNC:2703 and HGNC:4801 and HGNC:4803).
- docosahexaenoyl-CoA(4-) + coenzyme A(4-) + FAD + H2O + NAD(1-) + NADPH(4-) → acetyl-CoA(4-) + FADH2(2-) + NADH(2-) + NADP(3-) + (5Z,8Z,11Z,14Z,17Z)-icosapentaenoyl-CoA(4-) in the mitochondrion. Beta oxidation of long chain fatty acid, encoded by (HGNC:14601 and HGNC:21497 and HGNC:2753 and HGNC:4801 and HGNC:4803) or (HGNC:14601 and HGNC:2753 and HGNC:30211 and HGNC:4801 and HGNC:4803) or (HGNC:14601 and HGNC:2753 and HGNC:4801 and HGNC:4803 and HGNC:88) or (HGNC:14601 and HGNC:2753 and HGNC:4801 and HGNC:4803 and HGNC:92) or (HGNC:21497 and HGNC:2703 and HGNC:2753 and HGNC:4801 and HGNC:4803) or (HGNC:2703 and HGNC:2753 and HGNC:30211 and HGNC:4801 and HGNC:4803) or (HGNC:2703 and HGNC:2753 and HGNC:4801 and HGNC:4803 and HGNC:88) or (HGNC:2703 and HGNC:2753 and HGNC:4801 and HGNC:4803 and HGNC:92).
- O-octanoyl-L-carnitine + coenzyme A(4-) → (R)-carnitine + octanoyl-CoA(4-) in the mitochondrion. Octanoyl-CoA:L-carnitine O-octanoyltransferase EC:2.3.1.137, no gene assigned.
- coenzyme A(4-) + FAD + H2O + 3 H+ + NAD(1-) + undecanoylcoa → acetyl-CoA(4-) + FADH2(2-) + NADH(2-) + nonanoyl-CoA in the mitochondrion. fatty acid beta oxidation(C11-->C9)m, encoded by HGNC:3151 and HGNC:4799 and HGNC:83 and HGNC:89.
- coenzyme A(4-) + FAD + H2O + NAD(1-) + nonanoyl-CoA → acetyl-CoA(4-) + FADH2(2-) + H+ + heptanoyl-CoA + NADH(2-) in the mitochondrion. fatty acid beta oxidation(C9-->C7)m, encoded by HGNC:3151 and HGNC:4799 and HGNC:83 and HGNC:89.
- coenzyme A(4-) + FAD + H2O + heptanoyl-CoA + NAD(1-) → acetyl-CoA(4-) + FADH2(2-) + H+ + NADH(2-) + pentanoyl-CoA in the mitochondrion. fatty acid beta oxidation(C7-->C5)m, encoded by HGNC:3151 and HGNC:4799 and HGNC:83 and HGNC:89.
- coenzyme A(4-) + FAD + H2O + NAD(1-) + pentanoyl-CoA → acetyl-CoA(4-) + FADH2(2-) + 5 H+ + NADH(2-) + propionyl-CoA(4-) in the mitochondrion. fatty acid beta oxidation(C5-->C3)m, encoded by HGNC:3151 and HGNC:4799 and HGNC:83 and HGNC:90.
- coenzyme A(4-) + FAD + H2O + NAD(1-) + tridecanoylcoa → acetyl-CoA(4-) + FADH2(2-) + H+ + NADH(2-) + undecanoylcoa in the mitochondrion. fatty acid beta oxidation(C13-->C11)m, encoded by HGNC:4801 and HGNC:4803 and HGNC:92.
- coenzyme A(4-) + FAD + H2O + NAD(1-) + pentadecanoyl Coenzyme A → acetyl-CoA(4-) + FADH2(2-) + H+ + NADH(2-) + tridecanoylcoa in the mitochondrion. fatty acid beta oxidation(C15-->C13)m, encoded by HGNC:4801 and HGNC:4803 and HGNC:92.
- coenzyme A(4-) + FAD + H2O + 7,10-hexadecadienoylcoa + NAD(1-) → acetyl-CoA(4-) + FADH2(2-) + H+ + NADH(2-) + (3E,5Z)-tetradecadienoyl-CoA(4-) in the mitochondrion. fatty acid beta oxidation(C16:2-->C14:2)m, encoded by HGNC:4801 and HGNC:4803 and HGNC:92.
- coenzyme A(4-) + FAD + H2O + 7,10,13-hexadecatrienoylcoa + NAD(1-) → 5,8,11-tetradecatrienoylcoa + acetyl-CoA(4-) + FADH2(2-) + H+ + NADH(2-) in the mitochondrion. fatty acid beta oxidation(C16:3-->C14:3)m, encoded by HGNC:4801 and HGNC:4803 and HGNC:92.
- coenzyme A(4-) + FAD + H2O + linoleoyl-CoA + NAD(1-) → acetyl-CoA(4-) + FADH2(2-) + H+ + 7,10-hexadecadienoylcoa + NADH(2-) in the mitochondrion. fatty acid beta oxidation(C18:2-->C16:2)m, encoded by HGNC:4801 and HGNC:4803 and HGNC:92.
- coenzyme A(4-) + FAD + H2O + alpha-linolenoyl-CoA + NAD(1-) → acetyl-CoA(4-) + FADH2(2-) + H+ + 7,10,13-hexadecatrienoylcoa + NADH(2-) in the mitochondrion. fatty acid beta oxidation(C18:3-->C16:3)m, encoded by HGNC:4801 and HGNC:4803 and HGNC:92.
- 2,6,9,12-octadecatetraenoylcoa + coenzyme A(4-) + H2O + NAD(1-) → 4,7,10-hexadecatrienoylcoa + acetyl-CoA(4-) + H+ + NADH(2-) in the mitochondrion. fatty acid beta oxidation (C18:4-->C16:3)m, encoded by HGNC:4801 and HGNC:4803.
- coenzyme A(4-) + 5,8,11,14-eicosatetraenoylcoa + FAD + H2O + NAD(1-) → 3,6,9,12-octadecatetraenoylcoa + acetyl-CoA(4-) + FADH2(2-) + H+ + NADH(2-) in the mitochondrion. fatty acid beta oxidation(C20:4-->C18:4)m, encoded by HGNC:4801 and HGNC:4803 and HGNC:92.
- 3,6,9,12-octadecatetraenoylcoa → 2,6,9,12-octadecatetraenoylcoa in the mitochondrion. isomerization of (C18:4)m, encoded by HGNC:2703.
- 2,7,10,13,16-docosapentenoylcoa + coenzyme A(4-) + H2O + NAD(1-) → acetyl-CoA(4-) + 5,8,11,14-eicosatetraenoylcoa + H+ + NADH(2-) in the mitochondrion. fatty acid beta oxidation(C22:5-->C20:4)m, encoded by HGNC:4801 and HGNC:4803.
- FAD + H2O + oleoyl-CoA(4-) → 3-hydroxyoctadecenoylcoa + FADH2(2-) in the mitochondrion. fatty acid beta oxidation(C18:1-->C18:1OH)m, encoded by HGNC:4801 and HGNC:92.
- 3-hydroxyoctadecenoylcoa [mitochondrion] ⇌ 3-hydroxyoctadecenoylcoa [cytoplasm]. transport of 3-hydroxyoctadecenoylcoa from mitochondria into the cytosol, encoded by HGNC:2690.
- coenzyme A(4-) + FAD + H2O + NAD(1-) + oleoyl-CoA(4-) → acetyl-CoA(4-) + C16:1 fatty acyl-coa, derived from C18:1 + FADH2(2-) + H+ + NADH(2-) in the mitochondrion. Beta oxidation fatty acid, encoded by (HGNC:21497 and HGNC:4801 and HGNC:4803) or (HGNC:4801 and HGNC:4803 and HGNC:88) or (HGNC:4801 and HGNC:4803 and HGNC:89) or (HGNC:4801 and HGNC:4803 and HGNC:92).
- C16:1 fatty acyl-coa, derived from C18:1 + coenzyme A(4-) + FAD + H2O + NAD(1-) → acetyl-CoA(4-) + (5Z)-tetradecenoyl-CoA(4-) + FADH2(2-) + H+ + NADH(2-) in the mitochondrion. Beta oxidation fatty acid, encoded by (HGNC:21497 and HGNC:4801 and HGNC:4803) or (HGNC:4801 and HGNC:4803 and HGNC:88) or (HGNC:4801 and HGNC:4803 and HGNC:89) or (HGNC:4801 and HGNC:4803 and HGNC:92).
- (5Z)-tetradecenoyl-CoA(4-) + coenzyme A(4-) + FAD + H2O + NAD(1-) → acetyl-CoA(4-) + C12:1 fatty acyl-coa, derived from C18:1 + FADH2(2-) + H+ + NADH(2-) in the mitochondrion. Beta oxidation fatty acid, encoded by (HGNC:21497 and HGNC:4801 and HGNC:4803) or (HGNC:4801 and HGNC:4803 and HGNC:88) or (HGNC:4801 and HGNC:4803 and HGNC:89) or (HGNC:4801 and HGNC:4803 and HGNC:92).
- C12:1 fatty acyl-coa, derived from C18:1 + coenzyme A(4-) + H2O + NAD(1-) → acetyl-CoA(4-) + decanoyl-CoA(4-) + H+ + NADH(2-) in the mitochondrion. Beta oxidation fatty acid, encoded by (HGNC:14601 and HGNC:4801 and HGNC:4803) or (HGNC:2703 and HGNC:4801 and HGNC:4803).
- 11Z-Octadecenylcarnitine [cytoplasm] ⇌ 11Z-Octadecenylcarnitine [mitochondrion]. transport of 11-octadecenoyl carnitine into the mitochondrial matrix, no gene assigned.
- isovaleryl carnitine [cytoplasm] → isovaleryl carnitine [extracellular space]. transport of isovaleryl carnitine into the extra cellular space, no gene assigned.
- H2O + leukotriene C4(2-) ⇌ L-glutamate(1-) + leukotriene D4 in the cytoplasm. (5-Glutamyl)-peptide:amino-acid 5-glutamyltransferase Arachidonic acid metabolism EC:2.3.2.2 (EC 3.4.19.14), encoded by HGNC:4250 or HGNC:4251 or HGNC:4260 or HGNC:26891 or HGNC:4259 or HGNC:16437 or HGNC:18596 or HGNC:33426.
- (S)-3-hydroxypalmitoyl-CoA(4-) + NAD(1-) → 3-oxopalmitoyl-CoA(4-) + H+ + NADH(2-) in the peroxisome. (S)-3-Hydroxyhexadecanoyl-CoA:NAD+ oxidoreductase Fatty acid elongation in mitochondria / Fatty acid metabolism EC:1.1.1.35 EC:1.1.1.211, encoded by HGNC:3247 or HGNC:5213.
- (3S)-3-hydroxylinoleoyl-CoA + NAD(1-) ⇌ 3-oxolinoleoyl-CoA + H+ + NADH(2-) in the peroxisome. RE0512, encoded by HGNC:3247 or HGNC:5213.
- 3-oxolinoleoyl-CoA + coenzyme A(4-) ⇌ cis,cis-palmito-7,10-dienoyl-CoA + acetyl-CoA(4-) in the peroxisome. RE1531, encoded by HGNC:82.
- cis,cis-palmito-7,10-dienoyl-CoA + FAD ⇌ trans,cis,cis-2,7,10-hexadecatrienoyl-CoA + FADH2(2-) in the peroxisome. RE1517, no gene assigned.
- trans,cis,cis-2,7,10-hexadecatrienoyl-CoA + H2O ⇌ (3S)-3-hydroxy-cis,cis-palmito-7,10-dienoyl-CoA in the peroxisome. RE1522, encoded by HGNC:3247.
- (3S)-3-hydroxy-cis,cis-palmito-7,10-dienoyl-CoA + NAD(1-) ⇌ 3-oxo-cis,cis-7,10-hexadecadienoyl-CoA + H+ + NADH(2-) in the peroxisome. RE1525, encoded by HGNC:3247 or HGNC:5213.
- 3-oxo-cis,cis-7,10-hexadecadienoyl-CoA + coenzyme A(4-) ⇌ cis,cis-myristo-5,8-dienoyl-CoA + acetyl-CoA(4-) in the peroxisome. RE1532, encoded by HGNC:82.
- cis,cis-myristo-5,8-dienoyl-CoA + FAD ⇌ trans-2-cis,cis-5,8-tetradecatrienoyl-CoA + FADH2(2-) in the peroxisome. RE1518, no gene assigned.
- trans-2-cis,cis-5,8-tetradecatrienoyl-CoA + H2O ⇌ 3(S)-hydroxy-5Z,8Z-tetradecadienoyl-CoA in the peroxisome. RE1521, encoded by HGNC:3247.
- 3(S)-hydroxy-5Z,8Z-tetradecadienoyl-CoA + NAD(1-) ⇌ 3-oxo-cis,cis-5,8-tetradecadienoyl-CoA + H+ + NADH(2-) in the peroxisome. RE1526, encoded by HGNC:3247 or HGNC:5213.
- 3-oxo-cis,cis-5,8-tetradecadienoyl-CoA + coenzyme A(4-) + 4 H+ ⇌ (3Z,6Z)-dodecadienoyl-CoA + acetyl-CoA(4-) in the peroxisome. RE1533, encoded by HGNC:82.
- (3Z,6Z)-dodecadienoyl-CoA ⇌ (2-trans,6-cis)-dodeca-2,6-dienoyl-CoA in the peroxisome. RE1573, encoded by HGNC:14601 or HGNC:5213.
- H2O + (2-trans,6-cis)-dodeca-2,6-dienoyl-CoA ⇌ (3S)-3-hydroxydodec-cis-6-enoyl-CoA + 4 H+ in the peroxisome. RE1520, encoded by HGNC:3247.
- (3S)-3-hydroxydodec-cis-6-enoyl-CoA + NAD(1-) ⇌ 3-oxolaur-6-cis-enoyl-CoA + H+ + NADH(2-) in the peroxisome. RE1527, encoded by HGNC:3247 or HGNC:5213.
- 3-oxolaur-6-cis-enoyl-CoA + coenzyme A(4-) + 4 H+ ⇌ acetyl-CoA(4-) + cis-dec-4-enoyl-CoA in the peroxisome. RE1534, encoded by HGNC:82.
- 3-oxo-dihomo-gama-linolenoyl-CoA + coenzyme A(4-) ⇌ acetyl-CoA(4-) + gamma-linolenoyl-CoA(4-) in the peroxisome. RE2988, encoded by HGNC:82.
- 3-oxo-6Z,9Z,12Z-octadecatrienoyl-CoA + coenzyme A(4-) ⇌ 4Z,7Z,10Z-hexadecatrienoyl-CoA + acetyl-CoA(4-) in the peroxisome. RE2989, encoded by HGNC:82.
- 4Z,7Z,10Z-hexadecatrienoyl-CoA + dioxygen → 2E,4Z,7Z,10Z-hexadecatetraenoyl-CoA + hydrogen peroxide in the peroxisome. RE2994, encoded by HGNC:119 or HGNC:120 or HGNC:121.
- 2E,4Z,7Z,10Z-hexadecatetraenoyl-CoA + H+ + NADPH(4-) ⇌ 3Z,7Z,10Z-hexadecatrienoyl-CoA + NADP(3-) in the peroxisome. RE2993, encoded by HGNC:2754.
- 3Z,7Z,10Z-hexadecatrienoyl-CoA ⇌ trans,cis,cis-2,7,10-hexadecatrienoyl-CoA in the peroxisome. RE2992, encoded by HGNC:14601 or HGNC:3247.
- 2-trans-cis,cis,cis,cis-4,8,11,14-eicosapentaenoyl-CoA + H+ + NADPH(4-) ⇌ trans-3-cis-8,11,14-eicosatetraenoyl-CoA + NADP(3-) in the peroxisome. RE2996, encoded by HGNC:2754.
- trans-2-cis,cis,cis-8,11,14-eicosatetraenoyl-CoA ⇌ trans-3-cis-8,11,14-eicosatetraenoyl-CoA in the peroxisome. RE3002, encoded by HGNC:14601 or HGNC:3247.
- H2O + NADP(3-) + 2-hydroxyphytanoyl-CoA(4-) → formyl-CoA(4-) + 2 H+ + NADPH(4-) + pristanic acid in the peroxisome. fatty acid alpha oxidation(2-Hydroxyphytanoyl-CoA)(nadp)x, encoded by HGNC:17856 and HGNC:403.
- (2-trans,4-cis)-deca-2,4-dienoyl-CoA + NADPH(4-) → trans-dec-3-enoyl-CoA(4-) + 3 H+ + NADP(3-) in the peroxisome. fatty acid beta oxidation(C10:2-->C10:1)x, encoded by HGNC:2754.
- trans-dec-3-enoyl-CoA(4-) → trans-dec-2-enoyl-CoA(4-) in the peroxisome. isomerization(C10:1)x, encoded by HGNC:14601 or HGNC:3247.
- coenzyme A(4-) + trans-dec-2-enoyl-CoA(4-) + H2O + NAD(1-) → acetyl-CoA(4-) + H+ + NADH(2-) + octanoyl-CoA(4-) in the peroxisome. fatty acid beta oxidation(C10:1-->C8:0)x, encoded by HGNC:3247 and HGNC:5213 and HGNC:82.
- 3-oxo-all-cis-6,9,12,15,18-tetracosapentaenoyl-CoA + coenzyme A(4-) ⇌ Adrenoyl-CoA + acetyl-CoA(4-) in the peroxisome. RE3158, encoded by HGNC:82.
- 3(S)-hydroxy-dihomo-gama-linolenoyl-CoA + NAD(1-) ⇌ 3-oxo-dihomo-gama-linolenoyl-CoA + H+ + NADH(2-) in the peroxisome. RE2987, encoded by HGNC:3247 or HGNC:5213.
- 3(S)-hydroxy-6Z,9Z,12Z-octadecatrienoyl-CoA + NAD(1-) ⇌ 3-oxo-6Z,9Z,12Z-octadecatrienoyl-CoA + H+ + NADH(2-) in the peroxisome. RE2991, encoded by HGNC:3247 or HGNC:5213.
- H2O + NAD(1-) + Pristanal c ⇌ 2 H+ + NADH(2-) + pristanic acid in the peroxisome. RE3076, no gene assigned.
- 3(R)-hydroxy-pristanoyl-CoA + NAD(1-) ⇌ 3-oxopristanoyl-CoA(4-) + H+ + NADH(2-) in the peroxisome. RE3082, encoded by HGNC:3247 or HGNC:5213.
- 3(S)-hydroxy-tetracosa-6,9,12,15,18-all-cis-pentaenoyl-CoA + NAD(1-) ⇌ 3-oxo-all-cis-6,9,12,15,18-tetracosapentaenoyl-CoA + H+ + NADH(2-) in the peroxisome. RE3156, encoded by HGNC:3247 or HGNC:5213.
- ATP(4-) + coenzyme A(4-) + pristanic acid → AMP(2-) + diphosphate(3-) + pristanoyl-CoA in the peroxisome. fatty acid activation(C15)x, encoded by HGNC:10996.
- (2R,6S,10S)-pristanate + ATP(4-) + coenzyme A(4-) ⇌ (2S)-pristanoyl-CoA + AMP(2-) + diphosphate(3-) in the peroxisome. RE3074, encoded by HGNC:10996 or HGNC:16496 or HGNC:16526 or HGNC:3569 or HGNC:3570 or HGNC:3571.
- coenzyme A(4-) + H2O + NAD(1-) + dioxygen + pristanoyl-CoA → hydrogen peroxide + H+ + NADH(2-) + propionyl-CoA(4-) + 4,8,12-trimethyltridecanoyl-CoA(4-) in the peroxisome. fatty acid beta oxidation(C15br-->C13br)x, encoded by HGNC:121 and HGNC:3247 and HGNC:5213 and HGNC:82.
- coenzyme A(4-) + H2O + NAD(1-) + dioxygen + 4,8,12-trimethyltridecanoyl-CoA(4-) → acetyl-CoA(4-) + hydrogen peroxide + H+ + NADH(2-) + 2,6,10-trimethyl undecanoylcoa in the peroxisome. fatty acid beta oxidation(C13br-->C11br)x, encoded by HGNC:121 and HGNC:3247 and HGNC:5213 and HGNC:82.
- coenzyme A(4-) + H2O + NAD(1-) + dioxygen + 2,6,10-trimethyl undecanoylcoa → 4,8 dimethylnonanoyl-CoA + hydrogen peroxide + H+ + NADH(2-) + propionyl-CoA(4-) in the peroxisome. fatty acid beta oxidation(C11br-->C9br)x, encoded by HGNC:121 and HGNC:3247 and HGNC:5213 and HGNC:82.
- coenzyme A(4-) + H2O + NAD(1-) + dioxygen + pristanoyl-CoA → C13 (trimethyl) fatty acyl-coa + hydrogen peroxide + H+ + NADH(2-) + propionyl-CoA(4-) in the peroxisome. Peroxisomal lumped long chain fatty acid oxidation, encoded by (HGNC:10606 and HGNC:121 and HGNC:2754 and (HGNC:3247 or HGNC:5213)) or (HGNC:121 and HGNC:2754 and (HGNC:3247 or HGNC:5213) and HGNC:82).
- C13 (trimethyl) fatty acyl-coa + coenzyme A(4-) + H2O + NAD(1-) + dioxygen → acetyl-CoA(4-) + C11 (trimethyl) fatty acyl-coa + hydrogen peroxide + H+ + NADH(2-) in the peroxisome. Peroxisomal lumped long chain fatty acid oxidation, encoded by (HGNC:10606 and HGNC:121 and HGNC:2754 and (HGNC:3247 or HGNC:5213)) or (HGNC:121 and HGNC:2754 and (HGNC:3247 or HGNC:5213) and HGNC:82).
- C11 (trimethyl) fatty acyl-coa + coenzyme A(4-) + H2O + NAD(1-) + dioxygen → 4,8 dimethylnonanoyl-CoA + hydrogen peroxide + H+ + NADH(2-) + propionyl-CoA(4-) in the peroxisome. Peroxisomal lumped long chain fatty acid oxidation, encoded by (HGNC:10606 and HGNC:121 and HGNC:2754 and (HGNC:3247 or HGNC:5213)) or (HGNC:121 and HGNC:2754 and (HGNC:3247 or HGNC:5213) and HGNC:82).
- (R)-carnitine + octanoyl-CoA(4-) → O-octanoyl-L-carnitine + coenzyme A(4-) in the peroxisome. Octanoyl-CoA:L-carnitine O-octanoyltransferase EC:2.3.1.137, encoded by HGNC:2366.
- O-malonylcarnitine + coenzyme A(4-) → (R)-carnitine + H+ + malonyl-CoA(5-) in the peroxisome. Palmitoyl-CoA:L-carnitine O-palmitoyltransferase Fatty acid metabolism EC:2.3.1.21, encoded by HGNC:2342 or HGNC:2366.
- (R)-carnitine + linoleoyl-CoA → coenzyme A(4-) + O-linoelaidylcarnitine in the peroxisome. Palmitoyl-CoA:L-carnitine O-palmitoyltransferase Fatty acid metabolism EC:2.3.1.21, no gene assigned.
- 2,7-decadienoylcoa + coenzyme A(4-) + H2O + NAD(1-) → acetyl-CoA(4-) + H+ + NADH(2-) + 5-octenoylcoa in the peroxisome. fatty acid beta oxidation(C10:2-->C8:1)x, encoded by HGNC:3247 and HGNC:5213 and HGNC:82.
- coenzyme A(4-) + H2O + NAD(1-) + dioxygen + 5-octenoylcoa → acetyl-CoA(4-) + hydrogen peroxide + H+ + 3-hexenoylcoa + NADH(2-) in the peroxisome. fatty acid beta oxidation(C8:1-->C6:1)x, encoded by HGNC:119 and HGNC:3247 and HGNC:5213 and HGNC:82.
- 4 H+ + 3-hexenoylcoa → trans-hex-2-enoyl-CoA in the peroxisome. isomerization(C6:1)x, encoded by HGNC:14601 or HGNC:3247.
- coenzyme A(4-) + H2O + trans-hex-2-enoyl-CoA + NAD(1-) → acetyl-CoA(4-) + butyryl-CoA(4-) + 5 H+ + NADH(2-) in the peroxisome. fatty acid beta oxidation(C6:1-->C4:0)x, encoded by HGNC:3247 and HGNC:5213 and HGNC:82.
- coenzyme A(4-) + H2O + NAD(1-) + dioxygen + sebacoylcoa → acetyl-CoA(4-) + hydrogen peroxide + H+ + NADH(2-) + suberylcoa in the peroxisome. fatty acid beta oxidation(C10DC-->C8DC), encoded by HGNC:119 and HGNC:3247 and HGNC:5213 and HGNC:82.
- coenzyme A(4-) + H2O + NAD(1-) + dioxygen + suberylcoa → acetyl-CoA(4-) + adipoyl-CoA + hydrogen peroxide + H+ + NADH(2-) in the peroxisome. fatty acid beta oxidation(C8DC-->C6DC)x, encoded by HGNC:119 and HGNC:3247 and HGNC:5213 and HGNC:82.
- adipoyl-CoA + coenzyme A(4-) + H2O + NAD(1-) + dioxygen → acetyl-CoA(4-) + hydrogen peroxide + H+ + NADH(2-) + succinyl-CoA(5-) in the peroxisome. fatty acid beta oxidation(C6DC-->C4DC)x, encoded by HGNC:119 and HGNC:3247 and HGNC:5213 and HGNC:82.
- H2O + succinyl-CoA(5-) → coenzyme A(4-) + H+ + succinate(2-) in the peroxisome. thioesterification of succinyl coa for release into cytosol (EC 3.1.2.3), encoded by HGNC:15919 or HGNC:19748.
- coenzyme A(4-) + trans-dodec-2-enoyl-CoA(4-) + H2O + NAD(1-) → acetyl-CoA(4-) + decanoyl-CoA(4-) + H+ + NADH(2-) in the peroxisome. fatty acid beta xoidation(C12:1-->C10)x, encoded by HGNC:3247 and HGNC:5213 and HGNC:82.
- coenzyme A(4-) + decanoyl-CoA(4-) + H2O + NAD(1-) + dioxygen → acetyl-CoA(4-) + hydrogen peroxide + H+ + NADH(2-) + octanoyl-CoA(4-) in the peroxisome. Beta oxidation of long chain fatty acid, encoded by (HGNC:10606 and HGNC:119 and (HGNC:3247 or HGNC:5213)) or (HGNC:119 and (HGNC:3247 or HGNC:5213) and HGNC:82).
- coenzyme A(4-) + H2O + NAD(1-) + dioxygen + octanoyl-CoA(4-) → acetyl-CoA(4-) + hydrogen peroxide + H+ + hexanoyl-CoA(4-) + NADH(2-) in the peroxisome. fatty acid beta oxidation(C8-->C6)x, encoded by HGNC:119 and HGNC:3247 and HGNC:5213 and HGNC:82.
- 2,6,9-dodecatrienoylcoa + coenzyme A(4-) + H2O + NAD(1-) → acetyl-CoA(4-) + 4,7-decadienoylcoa + H+ + NADH(2-) in the peroxisome. fatty acid beta oxidation(C12:3-->C10:2)x, encoded by HGNC:3247 and HGNC:5213 and HGNC:82.
- 4,7-decadienoylcoa + dioxygen → 2,4,7-decatrienoylcoa + hydrogen peroxide in the peroxisome. fatty acid beta oxidation(C10:2-->C10:3)x, encoded by HGNC:119.
- 2,4,7-decatrienoylcoa + H+ + NADPH(4-) → 3,7-decadienoylcoa + NADP(3-) in the peroxisome. fatty acid beta oxidation(C10:3-->C10:2)x, encoded by HGNC:2754.
- 3,7-decadienoylcoa → 2,7-decadienoylcoa in the peroxisome. isomerization(C10:2)x, encoded by HGNC:14601 or HGNC:3247.
- dodecanedioylcoa + coenzyme A(4-) + H2O + NAD(1-) + dioxygen → acetyl-CoA(4-) + hydrogen peroxide + H+ + NADH(2-) + sebacoylcoa in the peroxisome. fatty acid beta oxidation(C12DC-->C10DC)x, encoded by HGNC:119 and HGNC:3247 and HGNC:5213 and HGNC:82.
- (R)-carnitine + sebacoylcoa ⇌ sebacoyl carnitine + coenzyme A(4-) in the peroxisome. production of sebacoyl carnitine, encoded by HGNC:2366.
- coenzyme A(4-) + H2O + NAD(1-) + dioxygen + 5-tetradecenoylcoa → acetyl-CoA(4-) + cis-dodec-3-enoyl-CoA(4-) + hydrogen peroxide + H+ + NADH(2-) in the peroxisome. fatty acid beta xoidation(C14:1-->C12:1)x, encoded by HGNC:119 and HGNC:3247 and HGNC:5213 and HGNC:82.